2702.334 (emmamglass/Gardnerella_Pangenome): Valine, leucine and isoleucine biosynthesis
Organism: Gardnerella vaginalis
4 reactions and 3 genes.
The model file names no subsystems; reactions are grouped by the subsystem or pathway that their identifiers have in BiGG, VMH, KEGG or MetaCyc, so a group may be only a fragment of its pathway.
Gene identifiers with a prefix, such as gva:HMPREF0424_1311, appear to be sequence matches in KEGG and can belong to other species.

- L-Valine + Pyruvate ⇌ 3-Methyl-2-oxobutanoate + L-Alanine in the cytosol. Valine--Pyruvate Aminotransferase (EC 2.6.1.66), encoded by gva:HMPREF0424_1311 or gva:HMPREF0424_0819.
- Pyruvate + H+ + 2-Oxobutyrate ⇌ CO2 + 2-Aceto-2-hydroxybutanoate in the cytosol. Acetolactate Synthase (EC 2.2.1.6), encoded by gva:HMPREF0424_1043.
- 2 Pyruvate + H+ → CO2 + (2S)-2-hydroxy-2-methyl-3-oxobutanoate in the cytosol. (S)-2-acetolactate pyruvate-lyase (carboxylating) (EC 2.2.1.6, 4.1.3.18), encoded by gva:HMPREF0424_1043.
- (2S)-2-hydroxy-2-methyl-3-oxobutanoate ⇌ 2-Oxo-3-hydroxyisovalerate in the cytosol. (S)-2-Acetolactate methylmutase (EC 1.1.1.86, 5.4.99.3), no gene assigned.